One subsystem of AGORA2 Bacillus thuringiensis serovar pondicheriensis BGSC 4BA1, a genome-scale metabolic model of Bacillus thuringiensis serovar pondicheriensis BGSC 4BA1, version 2.01: 22 reactions and 21 genes.

reaction | equation | compartment | EC | gene rule | PMID
succinate dehyrdogenase | FADH2 + Ubiquinone-8 <=> FAD + Ubiquinol-8 | cytosol | 1.3.99.1 | (BTHUR0010_RS21910 and BTHUR0010_RS21915) or BTHUR0010_RS21920 | -
3-Carboxy-1-hydroxypropyl-ThPP:lipoamide | 3-Carboxy-1-hydroxypropyl-ThPP + lipoamide <=> S-Succinyldihydrolipoamide + Thiamine diphosphate | cytosol | 1.2.4.2 | 527029.3.1895_12.peg or 527029.3.1896_11.peg | -
2-oxoglutarate dehydrogenase | 2-Oxoglutarate + H+ + Thiamine diphosphate => 3-Carboxy-1-hydroxypropyl-ThPP + CO2 | cytosol | 1.2.4.2 | 527029.3.1895_12.peg or 527029.3.1896_11.peg | -
Aconitase | Citrate <=> Isocitrate | cytosol | 4.2.1.3 | - | -
aconitase (half-reaction B, Isocitrate hydro-lyase) | cis-Aconitate + H2O <=> Isocitrate | cytosol | 4.2.1.3 | BTHUR0010_RS17430 and BTHUR0010_RS17430 | -
Isocitrate Dehydrogenase (NADP) | Isocitrate + NADP+ => 2-Oxoglutarate + CO2 + NADPH | cytosol | 1.1.1.42 | 527029.3.1335_7.peg or 527029.3.5458_7.peg | -
Isocitrate lyase | Isocitrate => glyoxylate + Succinate | cytosol | 4.1.3.1 | 527029.3.1768_41.peg | -
succinate dehydrogenase | FAD + Succinate <=> FADH2 + Fumarate | cytosol | 1.3.5.2 | - | -
fumarate reductase | Fumarate + Ubiquinol-8 => Ubiquinone-8 + Succinate | cytosol | 1.3.99.1 | - | -
succinate dehydrogenase (irreversible) | Ubiquinone-8 + Succinate => Fumarate + Ubiquinol-8 | cytosol | 1.3.5.2 | 527029.3.5378_28.peg or 527029.3.5379_27.peg or 527029.3.5380_32.peg | -
Fumarase | Fumarate + H2O <=> L-malate | cytosol | 4.2.1.2 | 527029.3.2411_36.peg or 527029.3.575_34.peg | -
(S)-Malate:FAD oxidoreductase, irreversible | FAD + L-malate => FADH2 + Oxaloacetate | cytosol | - | BTHUR0010_RS14165 | -
citrate synthase | Acetyl-CoA + H2O + Oxaloacetate => Citrate + CoA + H+ | cytosol | 2.3.3.1, 2.3.3.16, 2.3.3.3 | - | -
aconitase (half-reaction A, Citrate hydro-lyase) | Citrate <=> cis-Aconitate + H2O | cytosol | 4.2.1.3 | BTHUR0010_RS17430 and BTHUR0010_RS17430 | -
Citrate Lyase | Citrate => Acetate + Oxaloacetate | cytosol | 4.1.3.6 | - | -
Malate Dehydrogenase | L-malate + NAD+ <=> H+ + NADH + Oxaloacetate | cytosol | 1.1.1.299, 1.1.1.37 | 527029.3.5457_38.peg | -
Oxaloacetate synthase, reversible | Citrate + CoA + H+ <=> Acetyl-CoA + H2O + Oxaloacetate | cytosol | 2.3.3.1, 2.3.3.3, 4.1.3.7 | 527029.3.5459.peg | -
phosphoenolpyruvate carboxykinase | ATP + Oxaloacetate => ADP + CO2 + Phosphoenolpyruvate | cytosol | 4.1.1.49 | BTHUR0010_RS23235 | -
malic enzyme (NAD) | L-malate + NAD+ => CO2 + NADH + Pyruvate | cytosol | 1.1.1.38 | BTHUR0010_RS28795 | -
succinate dehydrogenase (irreversible) (menaquinone8) | Menaquinone 8 + Succinate => Fumarate + Menaquinol 8 | cytosol | - | 527029.3.5378_28.peg or 527029.3.5379_27.peg or 527029.3.5380_32.peg | -
succinyl-CoA synthetase (ADP-forming) | ATP + CoA + Succinate <=> ADP + phosphate + Succinyl-CoA | cytosol | 6.2.1.5 | 527029.3.4663_20.peg or 527029.3.4664_21.peg | -
succinyl-CoA:enzyme N6-(dihydrolipoyl)lysine S-succinyltransferase, irreversible | dihydrolipoamide + Succinyl-CoA => S-Succinyldihydrolipoamide + CoA | cytosol | - | 527029.3.1895_12.peg or 527029.3.1896_11.peg | -

Genes: 527029.3.1895_12.peg, 527029.3.1896_11.peg, BTHUR0010_RS17430, 527029.3.2411_36.peg, 527029.3.575_34.peg, 527029.3.1335_7.peg, 527029.3.5458_7.peg, 527029.3.1768_41.peg, BTHUR0010_RS14165, 527029.3.5457_38.peg, BTHUR0010_RS28795, 527029.3.5459.peg, BTHUR0010_RS23235, BTHUR0010_RS21910, BTHUR0010_RS21915, BTHUR0010_RS21920, 527029.3.5378_28.peg, 527029.3.5379_27.peg, 527029.3.5380_32.peg, 527029.3.4663_20.peg, 527029.3.4664_21.peg

Subsystem: Citric acid cycle